One subsystem of Oryza_sativa_SEED_model (rtsantos3/RiceMM), a genome-scale metabolic model of Oryza sativa: 25 reactions and 36 genes.
The model file names no subsystems; reactions are grouped by the subsystem or pathway that their identifiers have in BiGG, VMH, KEGG or MetaCyc, so a group may be only a fragment of its pathway.

1. ATP L methionine S adenosyltransferase n0, EC 2.5.1.6
   H2O + ATP + L-Methionine -> Phosphate + PPi + S-Adenosyl-L-methionine + H+  (nucleus_0)
   Genes: LOC_Os07g29440.1 or LOC_Os01g22010.3 or LOC_Os01g10940.1 or LOC_Os01g18860.1 or LOC_Os05g04510.1

2. acetyl CoA L serine O acetyltransferase, EC 2.3.1.30
   Acetyl-CoA + L-Serine -> CoA + O-Acetyl-L-serine  (cytosol_0)
   Genes: LOC_Os01g52260.1 or LOC_Os02g10830.1 or LOC_Os05g45710.1 or LOC_Os03g04140.1

3. O3 acetyl L serine hydrogen sulfide 2 amino 2 carboxyethyltransferase, EC 2.5.1.47, 2.5.1.65
   H2S + O-Acetyl-L-serine <-> Acetate + L-Cysteine  (cytosol_0)
   Genes: LOC_Os01g74650.1 or LOC_Os04g08350.1 or LOC_Os03g53650.1 or LOC_Os12g42980.1

4. O-Acetyl-L-homoserine succinate-lyase (adding cysteine), EC 2.5.1.48
   L-Cysteine + O-Acetyl-L-homoserine <-> Acetate + H+ + Cystathionine  (cytosol_0)
   Genes: unknown gene

5. acetyl CoA L serine O acetyltransferase d0, EC 2.3.1.30
   Acetyl-CoA + L-Serine -> CoA + O-Acetyl-L-serine  (stroma_0)
   Genes: LOC_Os03g04140.1 or LOC_Os02g10830.1 or LOC_Os01g52260.1 or LOC_Os05g45710.1

6. O3 acetyl L serine hydrogen sulfide 2 amino 2 carboxyethyltransferase d0, EC 2.5.1.47, 2.5.1.65
   H2S + O-Acetyl-L-serine <-> Acetate + L-Cysteine  (stroma_0)
   Genes: LOC_Os12g42980.1 or LOC_Os03g53650.1 or LOC_Os01g74650.1 or LOC_Os04g08350.1

7. acetyl CoA L serine O acetyltransferase m0, EC 2.3.1.30
   Acetyl-CoA + L-Serine -> CoA + O-Acetyl-L-serine  (mitochondria_0)
   Genes: LOC_Os05g45710.1 or LOC_Os02g10830.1 or LOC_Os01g52260.1 or LOC_Os03g04140.1

8. O3 acetyl L serine hydrogen sulfide 2 amino 2 carboxyethyltransferase m0, EC 2.5.1.47, 2.5.1.65
   H2S + O-Acetyl-L-serine <-> Acetate + L-Cysteine  (mitochondria_0)
   Genes: LOC_Os04g08350.1 or LOC_Os01g74650.1 or LOC_Os03g53650.1 or LOC_Os12g42980.1

9. 5-Methyltetrahydrofolate:L-homocysteine S-methyltransferase, EC 2.1.1.13
   Homocysteine + 5-Methyltetrahydrofolate <-> L-Methionine + Tetrahydrofolate  (peroxisome_0)
   Genes: LOC_Os12g42876.1 or LOC_Os12g42884.1

10. 1 2 dihydroxy 5 methylthiopent 1 en 3 one oxygen oxidoreductase formate forming, EC 1.13.11.54
   O2 + 1,2-dihydroxy-3-keto-5-methylthiopentene -> Formate + 2 H+ + 4-methylthio 2-oxobutyrate  (cytosol_0)
   Genes: LOC_Os10g28360.1 or LOC_Os10g28350.1 or LOC_Os03g06620.1

11. S-Methyl-5-thio-D-ribulose-1-phosphate hydro-lyase, EC 4.2.1.109
   methylthioribulose-1-phosphate -> H2O + 2,3-diketo5-methylthio-1-phosphopentane  (stroma_0)
   Genes: LOC_Os11g29370.1

12. 2 3 diketo 5 methylthiopentyl 1 phosphate keto enol isomerase d0, EC 3.1.3.77, 5.3.2.5
   2-Hydroxy-3-keto-5-methylthiopentenyl-1-phosphate -> 2,3-diketo5-methylthio-1-phosphopentane  (stroma_0)
   Genes: LOC_Os11g29370.1

13. 2 hydroxy 5 methylthio 3 oxopent 1 enyl phosphate phosphohydrolase d0, EC 3.1.3.77, 3.1.3.87
   H2O + 2-Hydroxy-3-keto-5-methylthiopentenyl-1-phosphate <-> Phosphate + 1,2-dihydroxy-3-keto-5-methylthiopentene  (stroma_0)
   Genes: LOC_Os11g29370.1

14. L cystathionine L homocysteine lyase deaminating pyruvate forming d0, EC 4.4.1.8
   H2O + (2R)-2-azaniumyl-4-{[(2R)-2-azaniumyl-2-carboxylatoethyl]sulfanyl}butanoate -> NH3 + Pyruvate + Homocysteine  (stroma_0)
   Genes: LOC_Os06g07860.1 or LOC_Os06g07960.1

15. 5-Methyltetrahydrofolate:L-homocysteine S-methyltransferase, EC 2.1.1.13
   Homocysteine + 5-Methyltetrahydrofolate <-> L-Methionine + Tetrahydrofolate  (stroma_0)
   Genes: LOC_Os12g42876.1 or LOC_Os12g42884.1

16. ATP L methionine S adenosyltransferase, EC 2.5.1.6
   H2O + ATP + L-Methionine -> Phosphate + PPi + S-Adenosyl-L-methionine + H+  (cytosol_0)
   Genes: LOC_Os01g10940.1 or LOC_Os01g22010.3 or LOC_Os07g29440.1 or LOC_Os05g04510.1 or LOC_Os01g18860.1

17. S adenosyl L methionine methylthioadenosine lyase 1 aminocyclopropane 1 carboxylate forming, EC 4.4.1.14
   S-Adenosyl-L-methionine <-> H+ + 5-Methylthioadenosine + 1-Aminocyclopropane-1-carboxylate  (cytosol_0)
   Genes: LOC_Os01g09700.1 or LOC_Os05g25490.1 or LOC_Os04g48850.1 or LOC_Os03g51740.1 or LOC_Os05g10780.1

18. Methylthioadenosine methylthioribohydrolase, EC 3.2.2.16, 3.2.2.9
   H2O + 5-Methylthioadenosine <-> Adenine + 5-Methylthio-D-ribose  (cytosol_0)
   Genes: LOC_Os06g02220.1

19. ATP:S5-methyl-5-thio-D-ribose 1-phosphotransferase, EC 2.7.1.100
   ATP + 5-Methylthio-D-ribose -> ADP + H+ + methylthioribose-1-phosphate  (cytosol_0)
   Genes: LOC_Os04g57400.1 or LOC_Os04g57410.1

20. 5-Methylthio-5-deoxy-D-ribose-1-phosphate ketol-isomerase, EC 5.3.1.23
   methylthioribose-1-phosphate <-> methylthioribulose-1-phosphate  (cytosol_0)
   Genes: LOC_Os11g11050.1

21. S-Methyl-5-thio-D-ribulose-1-phosphate hydro-lyase, EC 4.2.1.109
   methylthioribulose-1-phosphate -> H2O + 2,3-diketo5-methylthio-1-phosphopentane  (cytosol_0)
   Genes: LOC_Os11g29370.1

22. S-Adenosyl-L-methionine:L-homocysteine S-methyltransferase, EC 2.1.1.10
   S-Adenosyl-L-methionine + Homocysteine -> S-Adenosyl-homocysteine + L-Methionine + H+  (cytosol_0)
   Genes: LOC_Os01g56610.1 or LOC_Os10g28630.1 or LOC_Os12g41390.1 or LOC_Os03g12110.1

23. S-Adenosyl-L-homocysteine hydrolase, EC 3.3.1.1
   H2O + S-Adenosyl-homocysteine <-> Homocysteine + Adenosine  (cytosol_0)
   Genes: LOC_Os11g26850.2

24. 5-Methyltetrahydrofolate:L-homocysteine S-methyltransferase, EC 2.1.1.13
   Homocysteine + 5-Methyltetrahydrofolate <-> L-Methionine + Tetrahydrofolate  (cytosol_0)
   Genes: LOC_Os12g42884.1 or LOC_Os12g42876.1

25. L methionine methanethiol lyase deaminating2 oxobutanoate forming, EC 4.4.1.11
   H2O + L-Methionine -> NH3 + 2-Oxobutyrate + MTTL  (cytosol_0)
   Genes: LOC_Os03g50510.1

Subsystem: Cysteine and methionine metabolism